Pentose phosphate pathway - Rhizobium sp. C104
KEGG pathway rhic00030
Organism: Rhizobium sp. C104 (Prokaryotes > Bacteria > Alphaproteobacteria > Rhizobium)
Derived from the reference map by orthology, which does not show that the pathway is active here.
Only part of this genome's gene assignments is listed here.
Class: Metabolism > Carbohydrate metabolism

The pentose phosphate pathway is a process of glucose turnover that produces NADPH as reducing equivalents and pentoses as essential parts of nucleotides. There are two different phases in the pathway. One is irreversible oxidative phase in which glucose-6P is converted to ribulose-5P by oxidative decarboxylation, and NADPH is generated. The other is reversible non-oxidative phase in which phosphorylated sugars are interconverted to generate xylulose-5P, ribulose-5P, and ribose-5P. Phosphoribosyl pyrophosphate (PRPP) formed from ribose-5P is an activated compound used in the biosynthesis of histidine and purine/pyrimidine nucleotides. This pathway map also shows the Entner-Doudoroff pathway where 6-P-gluconate is dehydrated and then cleaved into pyruvate and glyceraldehyde-3P.

## Pentose phosphate pathway, oxidative phase, glucose-6P => ribulose-5P (module M00006, complete in this genome)
1. beta-D-Glucose 6-phosphate => D-Glucono-1,5-lactone 6-phosphate. beta-D-Glucose 6-phosphate + NADP+ <=> D-Glucono-1,5-lactone 6-phosphate + NADPH + H+ (R02736, EC 1.1.1.363, 1.1.1.49). Catalysed by glucose-6-phosphate 1-dehydrogenase: zwf (MF410_15485). Alternatively: beta-D-Glucose 6-phosphate + NAD+ <=> D-Glucono-1,5-lactone 6-phosphate + NADH + H+ (R10907, EC 1.1.1.363). Catalysed by glucose-6-phosphate 1-dehydrogenase: zwf.
2. D-Glucono-1,5-lactone 6-phosphate => 6-Phospho-D-gluconate. D-Glucono-1,5-lactone 6-phosphate + H2O <=> 6-Phospho-D-gluconate (R02035, EC 3.1.1.31). Catalysed by 6-phosphogluconolactonase: pgl (MF410_15490).
3. 6-Phospho-D-gluconate => D-Ribulose 5-phosphate. 6-Phospho-D-gluconate + NADP+ <=> D-Ribulose 5-phosphate + CO2 + NADPH + H+ (R01528, EC 1.1.1.44). Catalysed by 6-phosphogluconate dehydrogenase: gndA (MF410_06285), gnd (MF410_22940). Alternatively: 6-Phospho-D-gluconate + NAD+ <=> D-Ribulose 5-phosphate + CO2 + NADH + H+ (R10221, EC 1.1.1.343). Catalysed by 6-phosphogluconate dehydrogenase: gndA, gnd.

## Further reactions
D-Ribulose 5-phosphate <=> D-Ribose 5-phosphate. D-Ribose 5-phosphate <=> D-Ribulose 5-phosphate (R01056, EC 5.3.1.6). Catalysed by ribose 5-phosphate isomerase A: rpiA (MF410_06785).
6-Phospho-D-gluconate => 2-Dehydro-3-deoxy-6-phospho-D-gluconate. 6-Phospho-D-gluconate <=> 2-Dehydro-3-deoxy-6-phospho-D-gluconate + H2O (R02036, EC 4.2.1.12). Catalysed by phosphogluconate dehydratase: edd (MF410_15495).

## Modules complete in this genome
Pentose phosphate pathway, oxidative phase, glucose-6P => ribulose-5P (M00006)
Pentose phosphate pathway, non-oxidative phase, fructose-6P => ribose-5P (M00007)
